One subsystem of AGORA2 Salmonella enterica subsp enterica serovar Hadar str 2012K 0272, a genome-scale metabolic model of Salmonella enterica subsp enterica serovar Hadar str 2012K 0272, version 2.01: 230 reactions and 110 genes.

1. Demand for ATP, Cytosolic
   ATP + H2O => ADP + H+ + phosphate  (cytosol)
   MetaNetX MNXR892

2. DNA replication
   => DNA replication  (cytosol)
   Genes: (WP_001281271.1 or L092_RS0117775) and L092_RS0109565 and unknown genes and (L092_RS0119115 or WP_000918865.1) and unknown genes and L092_RS0101035 and L092_RS0116365 and (L092_RS0112955 or WP_024155946.1) and unknown gene and L092_RS0115405 and L092_RS0110955 and L092_RS0108535 and L092_RS0118970 and (L092_RS0101045 or WP_024154309.1) and L092_RS0118935 and (WP_000059093.1 or L092_RS0101030) and unknown genes and L092_RS0107265 and L092_RS0116895 and L092_RS0100510

3. Protein biosynthesis
   => Protein biosynthesis  (cytosol)
   Genes: L092_RS0119465 and L092_RS0110325 and L092_RS0105765 and L092_RS0105790 and (L092_RS0100515 or L092_RS0111030) and L092_RS0105795 and L092_RS0105755 and L092_RS0105745 and L092_RS0119110 and unknown gene and L092_RS0110320 and L092_RS0105740 and L092_RS0105770 and L092_RS0122990 and L092_RS0104685 and (L092_RS0105830 or L092_RS0111025) and L092_RS0104275 and L092_RS0119790 and L092_RS0105845 and L092_RS0112005 and L092_RS0105760 and L092_RS0106095 and L092_RS0105840 and L092_RS0121285 and L092_RS0105720 and L092_RS0101025 and L092_RS0105750 and L092_RS0119570 and L092_RS0105855 and L092_RS0105780 and L092_RS0114800 and L092_RS0103125 and L092_RS0105815 and L092_RS0112000 and unknown gene and L092_RS0114420 and (WP_001285169.1 or L092_RS0105890) and L092_RS0103475 and L092_RS0120920 and L092_RS0122170 and L092_RS0113165 and L092_RS0105785 and L092_RS0101720 and L092_RS0112010 and unknown gene and L092_RS0104700 and L092_RS0101705 and L092_RS0110305 and L092_RS0104690 and L092_RS0117015 and (L092_RS0104120 or L092_RS0112100) and L092_RS0105805 and L092_RS0105775 and L092_RS0105820 and unknown gene and L092_RS0121290 and L092_RS0110330 and L092_RS0116290 and L092_RS0105810 and L092_RS0119575 and L092_RS0105735 and L092_RS0103490 and L092_RS0105725 and L092_RS0116390 and L092_RS0113205 and L092_RS0116430 and L092_RS0110315 and L092_RS0105730 and L092_RS0110900 and L092_RS0118170 and L092_RS0105835 and unknown gene and L092_RS0109515 and L092_RS0105800 and L092_RS0120925 and L092_RS0114415 and L092_RS0119785

4. RNA transcription
   => RNA transcription  (cytosol)
   Genes: (L092_RS0119485 or WP_001031038.1) and L092_RS0117225 and (L092_RS0101020 or WP_000239725.1) and L092_RS0105850 and (WP_001120159.1 or L092_RS0119120) and L092_RS0101965 and unknown gene and L092_RS0103480 and unknown gene and L092_RS0111990 and L092_RS0111995 and L092_RS0119085 and unknown gene

Boundary reactions, cytosol, leaves the system: 4-Hydroxy-benzyl alcohol; 5-deoxyribose; 5-Methylthio-D-ribose; S-Adenosyl-4-methylthio-2-oxobutanoate; Hydroquinone; Sodium; Biotin; 5-Deoxyadenosine; [ThiS protein].

Boundary reactions, cytosol, both ways: 4,5-dihydroxy-2,3-pentanedione; Produced biomass; Peptidoglycan polymer (n-1 subunits); 5,6-Dimethylbenzimidazole; Sulfur; Thiocarboxy-[ThiS protein].

Boundary reactions, extracellular space, both ways: (S)-propane-1,2-diol; 1,5-Diaminopentane; 2-Dehydro-3-deoxy-D-gluconate; 2-Demethylmenaquinone 8; (3,4-dihydroxyphenyl)acetate; L-dopa; 3-Hydroxyphenylacetate; 4-Aminobutanoate; (4-hydroxyphenyl)acetaldehyde; 5-Aminosalicylic Acid (Mesalamine); 5-Fluorouracil; 7-Aminoclonazepam; chenodeoxycholate; Acetate; N-Acetyl-5-Aminosalicylic Acid; Acetaldehyde; N-acetyl-D-glucosamine; N-Acetylisoniazid; N-acetylneuraminate; Adenine; Adenosine; Adenosylcobalamin; 2-Oxoglutarate; D-alanine; L-alanine; L-alanyl-L-aspartate; L-alanyl-L-glutamine; L-alanyl-L-glutamate; L-alanylglycine; L-alanyl-L-histidine; L-alanyl-L-leucine; L-alanyl-L-threonine; Allantoin; 7-Amino Nitrozepam; D-Arabinose; L-arabinose; Arabinotriose; Arbutin; L-arginine; L-aspartate; (R)-3-hydroxybutyrate; benzoate; Benzamide; calcium(2+); Cob(I)alamin; Cob(II)alamin; Cadmium; L-cysteinylglycine; Chloramphenicol; Cholate; Citrate; Chloride; Carbon dioxide; Co2+; L-Carnitine; cytosine; crotonobetaine; Cu2+; L-cysteine; Cytidine; Clonazepam; 2-deoxyadenosine; deoxycholic acid; Deoxycytidine; Gemcitabine; 2,2-Difluorodeoxyuridine; glycochenodeoxycholate; Deoxyguanosine; Deoxyinosine; Dimethyl sulfide; Dimethyl sulfoxide; Dopamine; 2-deoxy-D-ribose; Deoxyuridine; Ethanolamine; Ethanol; 5-Fluorocytosine; Fe2+; Fe3+; Ferrichrome; Formate; D-Fructose; L-Fucose 1-phosphate; L-fucose; Fumarate; D-Glucose 6-phosphate; D-Galactose; D-Galactarate; D-Galactonate; galactitol; D-Galacturonate; D-Glucosamine; gamma-butyrobetaine; glycolaldehyde; glycocholate; D-glucose; D-gluconate; D-glucarate(2-); D-glucuronate; L-glutamine; L-glutamate; Glycine; Glycyl-L-asparagine; Glycyl-L-aspartate; glycine betaine; Glycerol; Glycerol 3-phosphate; Gly-Cys; Glycyl-L-glutamine; Glycyl-L-glutamate; Glycylleucine; Glycyl-L-methionine; Glycylphenylalanine; Glycylproline; Glycyl-L-tyrosine; Guanosine; proton; Water; Hydrogen sulfide; Hexadecanoate (n-C16:0); Hg2+; L-histidine; Hypoxanthine; L-Idonate; L-isoleucine; myo-inositol; Inosine; Isoniazid; potassium; D-lactate; L-lactate; L-leucine; L-lysine; L-malate; Maltose; Maltohexaose; maltotriose; D-Mannose; D-Mannose 6-phosphate; mannotriose (beta-1,4); Melibiose; methanol; D-Methionine; L-methionine; L-methionyl-L-alanine; L-methionine-R-sulfoxide; L-Methionine Sulfoxide; magnesium; Mn2+; D-Mannitol.

Boundary reactions, extracellular space, both ways: Menaquinone 8; Sodium; Nitrosochloramphenicol; Ammonium; nickel; NMN; Nitrite; Nitrate; Nitrazepam, Benzalin, Neozepam; O2; Oxaloacetate; octadecanoate (n-C18:0); Ornithine; oxalate(2-); Lead; p-Cresol; L-phenylalanine; Protoheme; hydrogenphosphate; Pimelate; (R)-Pantothenate; Propionate; Diphosphate; Phenylpropanoate; L-proline; Putrescine; Pyruvate; D-ribose; L-Rhamnose; Salicin; D-glucitol; selenate; selenite; D-serine; L-serine; Siroheme; sulfate; Spermidine; Succinate; Sucrose; Taurine; taurocholate; taurochenodeoxycholate; Taurodeoxycholic acid; Thiamin; L-threonine; Thymidine; trimethylamine; Trimethylamine N-oxide; Trehalose; L-tryptophan; thiosulfate(2-); tetradecanoate (n-C14:0); L-tyrosine; uracil; Uridine; L-valine; Xanthine; xanthosine; aldehydo-D-xylose; Zinc.

Genes: WP_001281271.1, L092_RS0117775, L092_RS0109565, L092_RS0119115, WP_000918865.1, L092_RS0101035, L092_RS0116365, L092_RS0112955, WP_024155946.1, L092_RS0115405, L092_RS0110955, L092_RS0108535, L092_RS0118970, L092_RS0101045, WP_024154309.1, L092_RS0118935, WP_000059093.1, L092_RS0101030, L092_RS0107265, L092_RS0116895, L092_RS0100510, L092_RS0119465, L092_RS0110325, L092_RS0105765, L092_RS0105790, L092_RS0100515, L092_RS0111030, L092_RS0105795, L092_RS0105755, L092_RS0105745, L092_RS0119110, L092_RS0110320, L092_RS0105740, L092_RS0105770, L092_RS0122990, L092_RS0104685, L092_RS0105830, L092_RS0111025, L092_RS0104275, L092_RS0119790, L092_RS0105845, L092_RS0112005, L092_RS0105760, L092_RS0106095, L092_RS0105840, L092_RS0121285, L092_RS0105720, L092_RS0101025, L092_RS0105750, L092_RS0119570, L092_RS0105855, L092_RS0105780, L092_RS0114800, L092_RS0103125, L092_RS0105815, L092_RS0112000, L092_RS0114420, WP_001285169.1, L092_RS0105890, L092_RS0103475, L092_RS0120920, L092_RS0122170, L092_RS0113165, L092_RS0105785, L092_RS0101720, L092_RS0112010, L092_RS0104700, L092_RS0101705, L092_RS0110305, L092_RS0104690, L092_RS0117015, L092_RS0104120, L092_RS0112100, L092_RS0105805, L092_RS0105775, L092_RS0105820, L092_RS0121290, L092_RS0110330, L092_RS0116290, L092_RS0105810, L092_RS0119575, L092_RS0105735, L092_RS0103490, L092_RS0105725, L092_RS0116390, L092_RS0113205, L092_RS0116430, L092_RS0110315, L092_RS0105730, L092_RS0110900, L092_RS0118170, L092_RS0105835, L092_RS0109515, L092_RS0105800, L092_RS0120925, L092_RS0114415, L092_RS0119785, L092_RS0119485, WP_001031038.1, L092_RS0117225, L092_RS0101020, WP_000239725.1, L092_RS0105850, WP_001120159.1, L092_RS0119120, L092_RS0101965, L092_RS0103480, L092_RS0111990, L092_RS0111995, L092_RS0119085

Subsystem: Exchange/demand reaction